Pathway: Metabolic pathways - Thermanaerovibrio acidaminovorans (part 4 of 5)
KEGG pathway tai01100
Organism: Thermanaerovibrio acidaminovorans (Prokaryotes > Bacteria > Synergistota > Thermanaerovibrio)
Projected from a reference pathway through KEGG orthologs, so not all of it need apply to this organism.

Further reactions:
  S-Methyl-5-thio-D-ribose 1-phosphate <=> S-Methyl-5-thio-D-ribulose 1-phosphate (R04420, EC 5.3.1.23). Catalysed by methylthioribose-1-phosphate isomerase: Taci_1036.
  L-2-Aminoadipate <=> 2-Oxoadipate. L-2-Aminoadipate + 2-Oxoglutarate <=> 2-Oxoadipate + L-Glutamate (R01939, EC 2.6.1.39). Catalysed by 2-aminoadipate transaminase: Taci_0315, Taci_0592, Taci_1670.
  alpha-D-Glucose 6-phosphate <=> beta-D-Glucose 6-phosphate (R02739, EC 5.3.1.9). Catalysed by glucose-6-phosphate isomerase: Taci_0794.
  L-Glutamate <=> L-Glutamyl-tRNA(Glu). tRNA(Glu) + L-Glutamate + ATP <=> L-Glutamyl-tRNA(Glu) + Diphosphate + AMP (R05578, EC 6.1.1.24). Catalysed by nondiscriminating glutamyl-tRNA synthetase: Taci_1080.
  2-Phosphoglycolate <=> Glycolate. 2-Phosphoglycolate + H2O <=> Glycolate + Orthophosphate (R01334, EC 3.1.3.18). Catalysed by phosphoglycolate phosphatase: Taci_1267.
  Glyoxylate + L-Glutamate <=> 2-Oxoglutarate + Glycine. Glycine + 2-Oxoglutarate <=> Glyoxylate + L-Glutamate (R00372, EC 2.6.1.-). Catalysed by 2-aminoadipate transaminase: Taci_0315, Taci_0592, Taci_1670.
  Glyoxylate <=> Glycine. L-Alanine + Glyoxylate <=> Pyruvate + Glycine (R00369, EC 2.6.1.-). Catalysed by 2-aminoadipate transaminase: Taci_0315, Taci_0592, Taci_1670.
  Uridine <=> alpha-D-Ribose 1-phosphate. Uridine + Orthophosphate <=> Uracil + alpha-D-Ribose 1-phosphate (R01876, EC 2.4.2.2). Catalysed by pyrimidine-nucleoside phosphorylase: Taci_1021.
  D-Ribulose 1-phosphate <=> Glycerone phosphate. D-Ribulose 1-phosphate <=> Glycerone phosphate + Glycolaldehyde (R12696, EC 4.1.2.17). Catalysed by L-fuculose-phosphate aldolase: Taci_0324.
  L-Tyrosine <=> Iminoglycine. L-Tyrosine + S-Adenosyl-L-methionine + Reduced acceptor <=> Iminoglycine + 4-Cresol + 5'-Deoxyadenosine + L-Methionine + Acceptor (R10246, EC 4.1.99.19). Catalysed by 2-iminoacetate synthase: Taci_0145.
  (Z)-But-2-ene-1,2,3-tricarboxylate <=> (2S,3R)-3-Hydroxybutane-1,2,3-tricarboxylate. (2S,3R)-3-Hydroxybutane-1,2,3-tricarboxylate <=> (Z)-But-2-ene-1,2,3-tricarboxylate + H2O (R04425, EC 4.2.1.99). Catalysed by aconitate hydratase A / 2-methylisocitrate dehydratase: Taci_0020.
  L-Leucine <=> 4-Methyl-2-oxopentanoate. L-Leucine + 2-Oxoglutarate <=> 4-Methyl-2-oxopentanoate + L-Glutamate (R01090, EC 2.6.1.42). Catalysed by branched-chain amino acid aminotransferase: Taci_0257, Taci_1615.
  Oxaloacetate <=> L-Aspartate. L-Aspartate + 2-Oxoglutarate <=> Oxaloacetate + L-Glutamate (R00355, EC 2.6.1.1). Catalysed by aspartate aminotransferase: Taci_0746.
  Anthraniloyl-CoA <=> 2-Methylquinolin-4-ol. Anthraniloyl-CoA + 2 Malonyl-CoA <=> 2-Methylquinolin-4-ol + 3 CO2 + 3 CoA (R12049, EC 2.3.1.-). Catalysed by acyl carrier protein: Taci_1096.
  Indoleglycerol phosphate <=> Indole. Indoleglycerol phosphate <=> Indole + D-Glyceraldehyde 3-phosphate (R02340, EC 4.2.1.20). Catalysed by tryptophan synthase beta chain: Taci_0101.
  7,8-Dihydroneopterin 3'-triphosphate <=> 6-Carboxy-5,6,7,8-tetrahydropterin. 7,8-Dihydroneopterin 3'-triphosphate + H2O <=> 6-Carboxy-5,6,7,8-tetrahydropterin + Acetaldehyde + Triphosphate (R09959, EC 4.1.2.50). Catalysed by 6-pyruvoyltetrahydropterin/6-carboxytetrahydropterin synthase: Taci_1270.
  Acetate <=> Acetyl phosphate. ATP + Acetate <=> ADP + Acetyl phosphate (R00315, EC 2.7.2.1). Catalysed by acetate kinase: Taci_1105.
  5,10-Methylenetetrahydrofolate <=> 5-Methyltetrahydrofolate. 5-Methyltetrahydrofolate + NAD+ <=> 5,10-Methylenetetrahydrofolate + NADH + H+ (R07168, EC 1.5.1.54). Catalysed by methylenetetrahydrofolate reductase (NADH): Taci_0142.
  Thiamin monophosphate <=> Thiamine. Thiamin monophosphate + H2O <=> Thiamine + Orthophosphate (R02135, EC 3.1.3.1). Catalysed by alkaline phosphatase: Taci_0198.
  Thiamine <=> Thiamin diphosphate. ATP + Thiamine <=> AMP + Thiamin diphosphate (R00619, EC 2.7.6.2). Catalysed by thiamine pyrophosphokinase: Taci_0906.
  UDP-N-acetyl-alpha-D-glucosamine <=> UDP-2-acetamido-2,6-dideoxy-beta-L-arabino-hexos-4-ulose. UDP-N-acetyl-alpha-D-glucosamine <=> UDP-2-acetamido-2,6-dideoxy-beta-L-arabino-hexos-4-ulose + H2O (R09697, EC 4.2.1.115). Catalysed by UDP-N-acetylglucosamine 4,6-dehydratase: Taci_0679.
  5,6-Dihydrouracil <=> 3-Ureidopropionate. 5,6-Dihydrouracil + H2O <=> 3-Ureidopropionate (R02269, EC 3.5.2.2). Catalysed by dihydropyrimidinase: Taci_0430.
  (R)-5,6-Dihydrothymine <=> (R)-3-Ureidoisobutyrate. (R)-5,6-Dihydrothymine + H2O <=> (R)-3-Ureidoisobutyrate (R03055, EC 3.5.2.2). Catalysed by dihydropyrimidinase: Taci_0430.
  L-Threonine <=> 2-Oxobutanoate. L-Threonine <=> 2-Oxobutanoate + Ammonia (R00996, EC 4.3.1.19). Catalysed by threonine dehydratase: Taci_1720.
  7,8-Dihydroneopterin 3'-triphosphate <=> 6-Pyruvoyltetrahydropterin. 7,8-Dihydroneopterin 3'-triphosphate <=> 6-Pyruvoyltetrahydropterin + Triphosphate (R04286, EC 4.2.3.12). Catalysed by 6-pyruvoyltetrahydropterin/6-carboxytetrahydropterin synthase: Taci_1270.
  Ammonia <=> L-Glutamine. ATP + L-Glutamate + Ammonia <=> ADP + Orthophosphate + L-Glutamine (R00253, EC 6.3.1.2). Catalysed by glutamine synthetase: Taci_1272, Taci_1547.
  Indoleglycerol phosphate <=> L-Tryptophan. L-Serine + Indoleglycerol phosphate <=> L-Tryptophan + D-Glyceraldehyde 3-phosphate + H2O (R02722, EC 4.2.1.20). Catalysed by tryptophan synthase beta chain: Taci_0101.
  (2R)-O-Phospho-3-sulfolactate <=> (2R)-3-Sulfolactate. (2R)-O-Phospho-3-sulfolactate + H2O <=> (2R)-3-Sulfolactate + Orthophosphate (R05789, EC 3.1.3.71). Catalysed by 2-phosphosulfolactate phosphatase: Taci_0539.
  D-Glyceraldehyde <=> D-Glycerate. D-Glyceraldehyde + H2O + Oxidized ferredoxin <=> D-Glycerate + H+ + Reduced ferredoxin (R08571, EC 1.2.7.5). Catalysed by aldehyde:ferredoxin oxidoreductase: Taci_0217, Taci_0474, Taci_0803.
  L-Tyrosine <=> 3-(4-Hydroxyphenyl)pyruvate. L-Tyrosine + 2-Oxoglutarate <=> 3-(4-Hydroxyphenyl)pyruvate + L-Glutamate (R00734, EC 2.6.1.1, 2.6.1.9). Catalysed by aspartate aminotransferase: Taci_0746; histidinol-phosphate aminotransferase: Taci_0230, Taci_0938, Taci_0978.
  L-Serine <=> Pyruvate. L-Serine <=> Pyruvate + Ammonia (R00220, EC 4.3.1.17, 4.3.1.19). Catalysed by L-serine dehydratase: Taci_0266, Taci_0267, Taci_1548; threonine dehydratase: Taci_1720.
  8-Amino-7-(carboxyamino)nonanoate <=> Dethiobiotin. 8-Amino-7-(carboxyamino)nonanoate + ATP <=> Dethiobiotin + ADP + Orthophosphate (R12934, EC 6.3.3.3). Catalysed by dethiobiotin synthetase: Taci_0245.
  Decaprenol phosphate + UDP-N-acetyl-D-glucosamine <=> GlcNAc-pyrophosphoryldecaprenol. UDP-N-acetyl-D-glucosamine + Decaprenol phosphate <=> UMP + GlcNAc-pyrophosphoryldecaprenol (R12075, EC 2.7.8.35). Catalysed by UDP-GlcNAc:undecaprenyl-phosphate/decaprenyl-phosphate GlcNAc-1-phosphate transferase: Taci_0941.
  UDP-alpha-D-galactose <=> UDP-glucose. UDP-glucose <=> UDP-alpha-D-galactose (R00291, EC 5.1.3.2). Catalysed by UDP-glucose 4-epimerase: Taci_1410.
  1-Acyl-sn-glycerol 3-phosphate <=> Phosphatidate. Phosphatidate + CoA <=> 1-Acyl-sn-glycerol 3-phosphate + Acyl-CoA (R02241, EC 2.3.1.51). Catalysed by 1-acyl-sn-glycerol-3-phosphate acyltransferase: Taci_0434, Taci_0781.
  O-Phospho-L-serine <=> L-Serine. O-Phospho-L-serine + H2O <=> L-Serine + Orthophosphate (R00582, EC 3.1.3.3). Catalysed by phosphoserine phosphatase: Taci_0911.
  Phenylpyruvate <=> L-Phenylalanine. L-Phenylalanine + 2-Oxoglutarate <=> Phenylpyruvate + L-Glutamate (R00694, EC 2.6.1.1, 2.6.1.9). Catalysed by aspartate aminotransferase: Taci_0746; histidinol-phosphate aminotransferase: Taci_0230, Taci_0938, Taci_0978.
  Prephenate <=> 3-(4-Hydroxyphenyl)pyruvate. Prephenate + NAD+ <=> 3-(4-Hydroxyphenyl)pyruvate + CO2 + NADH + H+ (R01728, EC 1.3.1.12). Catalysed by prephenate dehydrogenase: Taci_1638.
  alpha-D-Glucose 6-phosphate <=> D-Glucose 1-phosphate. D-Glucose 1-phosphate <=> alpha-D-Glucose 6-phosphate (R00959, EC 5.4.2.2). Catalysed by phosphomannomutase / phosphoglucomutase: Taci_0468.
  L-Ornithine <=> D-Ornithine (R00672, EC 5.1.1.12). Catalysed by ornithine racemase: Taci_0836.
  L-Ornithine <=> Putrescine. L-Ornithine <=> Putrescine + CO2 (R00670, EC 4.1.1.17). Catalysed by ornithine decarboxylase: Taci_0576.
  UDP-N-acetyl-alpha-D-glucosamine <=> UDP-N-acetyl-D-mannosamine (R00420, EC 5.1.3.14). Catalysed by UDP-N-acetylglucosamine 2-epimerase (non-hydrolysing): Taci_0940.
  Hexadecanoic acid <=> Palmitoyl-CoA. ATP + Hexadecanoic acid + CoA <=> AMP + Palmitoyl-CoA + Diphosphate (R01280, EC 6.2.1.3). Catalysed by long-chain-fatty-acid---CoA ligase: Taci_0204, Taci_1674.
  Ubiquinone + NADH + H+ => Ubiquinol + NAD+. Ubiquinone + NADH + H+ + 4 H+ <=> Ubiquinol + NAD+ + 4 H+ (R11945, EC 7.1.1.2). Catalysed by NADH-quinone oxidoreductase subunit E: Taci_0470; NADH-quinone oxidoreductase subunit F: Taci_0471.
  D-Ribose 5-phosphate <=> 5-Phospho-alpha-D-ribose 1-diphosphate. ATP + D-Ribose 5-phosphate <=> AMP + 5-Phospho-alpha-D-ribose 1-diphosphate (R01049, EC 2.7.6.1). Catalysed by ribose-phosphate pyrophosphokinase: Taci_1075.
  D-Ribose 5-phosphate + D-Glyceraldehyde 3-phosphate + L-Glutamine <=> Pyridoxal phosphate. D-Ribose 5-phosphate + D-Glyceraldehyde 3-phosphate + L-Glutamine <=> Pyridoxal phosphate + L-Glutamate + 3 H2O + Orthophosphate (R10089, EC 4.3.3.6). Catalysed by pyridoxal 5'-phosphate synthase pdxS subunit: Taci_0566; pyridoxal 5'-phosphate synthase pdxT subunit: Taci_0565.
  Malonyl-[acyl-carrier protein] + Hexadecanoyl-[acp] <=> 3-Oxostearoyl-[acp]. Hexadecanoyl-[acp] + Malonyl-[acyl-carrier protein] <=> 3-Oxostearoyl-[acp] + Acyl-carrier protein + CO2 (R07762, EC 2.3.1.179). Catalysed by 3-oxoacyl-[acyl-carrier-protein] synthase II: Taci_1095.
  3-Oxostearoyl-[acp] <=> (3R)-3-Hydroxyoctadecanoyl-[acyl-carrier protein]. 3-Oxostearoyl-[acp] + NADPH + H+ <=> (3R)-3-Hydroxyoctadecanoyl-[acyl-carrier protein] + NADP+ (R07763, EC 1.1.1.100). Catalysed by 3-oxoacyl-[acyl-carrier protein] reductase: Taci_1097.
  (3R)-3-Hydroxyoctadecanoyl-[acyl-carrier protein] <=> (2E)-Octadecenoyl-[acp]. (3R)-3-Hydroxyoctadecanoyl-[acyl-carrier protein] <=> (2E)-Octadecenoyl-[acp] + H2O (R07764, EC 2.3.1.-, 4.2.1.-). Catalysed by 3-hydroxyacyl-[acyl-carrier-protein] dehydratase: Taci_1291.
  (2E)-Octadecenoyl-[acp] <=> Octadecanoyl-[acyl-carrier protein]. (2E)-Octadecenoyl-[acp] + NADH + H+ <=> Octadecanoyl-[acyl-carrier protein] + NAD+ (R07765, EC 1.3.1.9). Catalysed by enoyl-[acyl-carrier protein] reductase II: Taci_1099.
  CoA <=> Acyl-carrier protein. CoA + Apo-[acyl-carrier protein] <=> Adenosine 3',5'-bisphosphate + Acyl-carrier protein (R01625, EC 2.7.8.7). Catalysed by holo-[acyl-carrier protein] synthase: Taci_0977.
  Pantetheine 4'-phosphate <=> Dephospho-CoA. Dephospho-CoA + H2O <=> Pantetheine 4'-phosphate + AMP (R03036, EC 3.6.1.9). Catalysed by nucleoside triphosphate diphosphatase: Taci_1071.
  L-Glutamate <=> L-Glutamine. L-Glutamine + H2O <=> L-Glutamate + Ammonia (R00256, EC 3.5.1.2, 6.3.5.5). Catalysed by glutaminase: Taci_0795; carbamoyl-phosphate synthase large subunit: Taci_1504; phosphoribosylformylglycinamidine synthase subunit PurQ / glutaminase: Taci_0762.
  2-Oxoglutarate <=> L-Glutamate. 2 L-Glutamate + NADP+ <=> L-Glutamine + 2-Oxoglutarate + NADPH + H+ (R00114, EC 1.4.1.13). Catalysed by glutamate synthase (NADPH) small chain: Taci_1111.
  2-Oxoglutarate <=> L-Glutamate. L-Glutamate + NAD+ + H2O <=> 2-Oxoglutarate + Ammonia + NADH + H+ (R00243, EC 1.4.1.2, 1.4.1.3). Catalysed by glutamate dehydrogenase: Taci_0319; glutamate dehydrogenase (NAD(P)+): Taci_0188.
  (4R)-4-Hydroxy-2-oxoglutarate <=> L-erythro-4-Hydroxyglutamate. L-erythro-4-Hydroxyglutamate + 2-Oxoglutarate <=> (4R)-4-Hydroxy-2-oxoglutarate + L-Glutamate (R05052, EC 2.6.1.1). Catalysed by aspartate aminotransferase: Taci_0746.
  Glycine <=> L-2-Amino-3-oxobutanoic acid. Acetyl-CoA + Glycine <=> CoA + L-2-Amino-3-oxobutanoic acid (R00371, EC 2.3.1.29). Catalysed by glycine C-acetyltransferase: Taci_1652.
  Glycine <=> L-Threonine. L-Threonine <=> Glycine + Acetaldehyde (R00751, EC 4.1.2.48). Catalysed by threonine aldolase: Taci_1535.
  Ammonia <=> Hydroxylamine. Ammonia + NAD+ + H2O <=> Hydroxylamine + NADH + H+ (R00143, EC 1.7.99.1). Catalysed by hydroxylamine reductase: Taci_1750.
  Ammonia <=> Carbamoyl phosphate. ATP + Ammonia + HCO3- <=> ADP + Carbamoyl phosphate + H2O (R00150, EC 2.7.2.2). Catalysed by carbamate kinase: Taci_0269.
  Acetyl phosphate <=> Acetate. Acetyl phosphate + H2O <=> Acetate + Orthophosphate (R00317, EC 3.6.1.7). Catalysed by acylphosphatase: Taci_0599.
  Pyruvate <=> L-Cysteine. L-Cysteine + H2O <=> Hydrogen sulfide + Pyruvate + Ammonia (R00782, EC 4.4.1.13). Catalysed by cysteine-S-conjugate beta-lyase: Taci_1423.
  L-Cystine <=> Thiocysteine. L-Cystine + H2O <=> Pyruvate + Ammonia + Thiocysteine (R02408, EC 4.4.1.13). Catalysed by cysteine-S-conjugate beta-lyase: Taci_1423.
  L-Cysteate <=> 3-Sulfopyruvate. L-Cysteate + 2-Oxoglutarate <=> 3-Sulfopyruvate + L-Glutamate (R02433, EC 2.6.1.1). Catalysed by aspartate aminotransferase: Taci_0746.
  D-Alanine <=> D-Alanyl-D-alanine. ATP + 2 D-Alanine <=> ADP + Orthophosphate + D-Alanyl-D-alanine (R01150, EC 6.3.2.4). Catalysed by D-alanine-D-alanine ligase: Taci_1244.
  Pyruvate <=> Mercaptopyruvate. Mercaptopyruvate + Thioredoxin <=> Hydrogen sulfide + Pyruvate + Thioredoxin disulfide (R03105, EC 2.8.1.2). Catalysed by thiosulfate/3-mercaptopyruvate sulfurtransferase: Taci_1275.
  3-Sulfinylpyruvate <=> 3-Sulfino-L-alanine. 3-Sulfino-L-alanine + 2-Oxoglutarate <=> 3-Sulfinylpyruvate + L-Glutamate (R02619, EC 2.6.1.1). Catalysed by aspartate aminotransferase: Taci_0746.
  L-Cysteine + [Enzyme]-cysteine <=> [Enzyme]-S-sulfanylcysteine. [Enzyme]-cysteine + L-Cysteine <=> [Enzyme]-S-sulfanylcysteine + L-Alanine (R07460, EC 2.8.1.7). Catalysed by cysteine desulfurase: Taci_0207.
  Mercaptopyruvate <=> L-Cysteine. L-Cysteine + 2-Oxoglutarate <=> Mercaptopyruvate + Glutamate (R00896, EC 2.6.1.1). Catalysed by aspartate aminotransferase: Taci_0746.
  Phosphoenolpyruvate <=> Pyruvate. Nucleoside triphosphate + Pyruvate <=> NDP + Phosphoenolpyruvate (R02320, EC 2.7.1.40). Catalysed by pyruvate kinase: Taci_0833.
  Oxaloacetate <=> L-Aspartate. L-Aspartate + H2O + Oxygen <=> Oxaloacetate + Ammonia + Hydrogen peroxide (R00357, EC 1.4.3.16). Catalysed by L-aspartate oxidase: Taci_1756.
  Oxaloacetate <=> Pyruvate. Oxaloacetate + 2 Sodium cation <=> Pyruvate + CO2 + 2 Sodium cation (R12212, EC 7.2.4.2). Catalysed by oxaloacetate decarboxylase (Na+ extruding) subunit alpha: Taci_1435; carboxybiotin decarboxylase: Taci_0241, Taci_0294.
  L-Threonine <=> L-Threonine O-3-phosphate. L-Threonine + ATP <=> L-Threonine O-3-phosphate + ADP (R06531, EC 2.7.1.177). Catalysed by L-threonine kinase: Taci_0066.
  L-Threonine O-3-phosphate <=> D-1-Aminopropan-2-ol O-phosphate. L-Threonine O-3-phosphate <=> D-1-Aminopropan-2-ol O-phosphate + CO2 (R06530, EC 4.1.1.81). Catalysed by threonine-phosphate decarboxylase: Taci_0554.
  D-Glutamate <=> D-Glutamine. D-Glutamine + H2O <=> D-Glutamate + Ammonia (R01579, EC 3.5.1.2). Catalysed by glutaminase: Taci_0795; phosphoribosylformylglycinamidine synthase subunit PurQ / glutaminase: Taci_0762.
  5'-Methylthioadenosine <=> 5'-S-Methyl-5'-thioinosine. 5'-Methylthioadenosine + H2O <=> 5'-S-Methyl-5'-thioinosine + Ammonia (R09660, EC 3.5.4.31). Catalysed by 5-methylthioadenosine/S-adenosylhomocysteine deaminase: Taci_1034.
  D-Fructose 6-phosphate <=> D-Fructose 1,6-bisphosphate. Diphosphate + D-Fructose 6-phosphate <=> Orthophosphate + D-Fructose 1,6-bisphosphate (R00764, EC 2.7.1.90). Catalysed by ATP-dependent phosphofructokinase / diphosphate-dependent phosphofructokinase: Taci_1743.
  GTP <=> GMP. GTP + H2O <=> GMP + Diphosphate (R00426, EC 3.6.1.9). Catalysed by nucleoside triphosphate diphosphatase: Taci_1071.
  GTP <=> Guanosine 3'-diphosphate 5'-triphosphate. ATP + GTP <=> AMP + Guanosine 3'-diphosphate 5'-triphosphate (R00429, EC 2.7.6.5). Catalysed by GTP diphosphokinase / guanosine-3',5'-bis(diphosphate) 3'-diphosphatase: Taci_1213.
  Guanosine 3'-diphosphate 5'-triphosphate <=> Guanosine 3',5'-bis(diphosphate). Guanosine 3'-diphosphate 5'-triphosphate + H2O <=> Guanosine 3',5'-bis(diphosphate) + Orthophosphate (R03409, EC 3.6.1.11, 3.6.1.40). Catalysed by exopolyphosphatase / guanosine-5'-triphosphate,3'-diphosphate pyrophosphatase: Taci_0329, Taci_1573.
  Guanosine 3',5'-bis(diphosphate) <=> GDP. Guanosine 3',5'-bis(diphosphate) + H2O <=> GDP + Diphosphate (R00336, EC 3.1.7.2). Catalysed by GTP diphosphokinase / guanosine-3',5'-bis(diphosphate) 3'-diphosphatase: Taci_1213.
  GDP <=> GTP. GTP + Pyruvate <=> GDP + Phosphoenolpyruvate (R00430, EC 2.7.1.40). Catalysed by pyruvate kinase: Taci_0833.
  Guanine <=> GMP. GMP + Diphosphate <=> Guanine + 5-Phospho-alpha-D-ribose 1-diphosphate (R01229, EC 2.4.2.22, 2.4.2.8). Catalysed by hypoxanthine phosphoribosyltransferase: Taci_0847; xanthine phosphoribosyltransferase: Taci_0457.
  Xanthine <=> Xanthosine 5'-phosphate. Xanthosine 5'-phosphate + Diphosphate <=> Xanthine + 5-Phospho-alpha-D-ribose 1-diphosphate (R02142, EC 2.4.2.22, 2.4.2.8). Catalysed by hypoxanthine phosphoribosyltransferase: Taci_0847; xanthine phosphoribosyltransferase: Taci_0457.
  Xanthosine 5'-phosphate <=> Xanthosine. Xanthosine 5'-phosphate + H2O <=> Xanthosine + Orthophosphate (R02719, EC 3.1.3.5). Catalysed by 5'/3'-nucleotidase: Taci_0752; 5'-nucleotidase / UDP-sugar diphosphatase: Taci_0441.
  Xanthosine <=> Xanthine. Xanthosine + Orthophosphate <=> Xanthine + alpha-D-Ribose 1-phosphate (R02297, EC 2.4.2.1). Catalysed by purine-nucleoside phosphorylase: Taci_1022.
  dGTP <=> dGMP. dGTP + H2O <=> dGMP + Diphosphate (R01855, EC 3.6.1.-). Catalysed by XTP/dITP diphosphohydrolase: Taci_1531.
  dGTP <=> Deoxyguanosine. dGTP + H2O <=> Deoxyguanosine + Triphosphate (R01856, EC 3.1.5.1). Catalysed by dGTPase: Taci_1057.
  Deoxyguanosine <=> dGMP. dGMP + H2O <=> Deoxyguanosine + Orthophosphate (R01968, EC 3.1.3.5). Catalysed by 5'/3'-nucleotidase: Taci_0752; 5'-nucleotidase / UDP-sugar diphosphatase: Taci_0441.
  Deoxyguanosine <=> Guanine. Deoxyguanosine + Orthophosphate <=> Guanine + 2-Deoxy-D-ribose 1-phosphate (R01969, EC 2.4.2.1). Catalysed by purine-nucleoside phosphorylase: Taci_1022.
  GTP <=> dGTP. GTP + Formate <=> dGTP + CO2 + H2O (R11633, EC 1.1.98.6). Catalysed by ribonucleoside-triphosphate reductase (formate): Taci_0633.
  Tetrahydrofolate <=> Folinic acid. Folinic acid + L-Glutamate <=> Tetrahydrofolate + N-Formyl-L-glutamate (R03189, EC 2.1.2.5). Catalysed by glutamate formiminotransferase / 5-formyltetrahydrofolate cyclo-ligase: Taci_0915.
  Folinic acid <=> 5,10-Methenyltetrahydrofolate. ATP + Folinic acid + H+ <=> ADP + Orthophosphate + 5,10-Methenyltetrahydrofolate (R02301, EC 6.3.3.2). Catalysed by glutamate formiminotransferase / 5-formyltetrahydrofolate cyclo-ligase: Taci_0915.
  Tetrahydrofolate <=> 10-Formyltetrahydrofolate. L-Methionyl-tRNA + 10-Formyltetrahydrofolate <=> Tetrahydrofolate + N-Formylmethionyl-tRNA (R03940, EC 2.1.2.9). Catalysed by methionyl-tRNA formyltransferase: Taci_1025.
  Tetrahydrofolate <=> 5,10-Methenyltetrahydrofolate. 5'-Phosphoribosylglycinamide + 5,10-Methenyltetrahydrofolate + H2O <=> 5'-Phosphoribosyl-N-formylglycinamide + Tetrahydrofolate (R04326, EC 2.1.2.2). Catalysed by phosphoribosylglycinamide formyltransferase 1: Taci_0758.
  L-Methionine <=> Methanethiol. O-Acetyl-L-homoserine + Methanethiol <=> L-Methionine + Acetate (R00651, EC 2.5.1.49). Catalysed by O-acetylhomoserine (thiol)-lyase: Taci_1506.
  Thiosulfate <=> Sulfite. Thiosulfate + Cyanide ion <=> Sulfite + Thiocyanate (R01931, EC 2.8.1.1). Catalysed by thiosulfate/3-mercaptopyruvate sulfurtransferase: Taci_1275.
  Adenylyl sulfate <=> P1,P4-Bis(5'-adenosyl)tetraphosphate. Adenylyl sulfate + ATP <=> Sulfate + P1,P4-Bis(5'-adenosyl)tetraphosphate (R01618, EC 2.7.7.53). Catalysed by ATP adenylyltransferase: Taci_1725.
  Adenosine <=> Adenine. Adenosine + Orthophosphate <=> Adenine + alpha-D-Ribose 1-phosphate (R01561, EC 2.4.2.1). Catalysed by purine-nucleoside phosphorylase: Taci_1022; purine-nucleoside/S-methyl-5'-thioadenosine phosphorylase / adenosine deaminase: Taci_0948.
  P1,P4-Bis(5'-adenosyl)tetraphosphate <=> ADP. ADP + ATP <=> Orthophosphate + P1,P4-Bis(5'-adenosyl)tetraphosphate (R00126, EC 2.7.7.53). Catalysed by ATP adenylyltransferase: Taci_1725.
  ATP <=> AMP. ATP + H2O <=> AMP + Diphosphate (R00087, EC 3.6.1.9). Catalysed by nucleoside triphosphate diphosphatase: Taci_1071.
  dATP <=> dADP. dATP + Pyruvate <=> dADP + Phosphoenolpyruvate (R01138, EC 2.7.1.40). Catalysed by pyruvate kinase: Taci_0833.
  dADP <=> dAMP. ATP + dAMP <=> ADP + dADP (R01547, EC 2.7.4.3). Catalysed by adenylate kinase: Taci_1163.
  dAMP <=> Deoxyadenosine. dAMP + H2O <=> Deoxyadenosine + Orthophosphate (R02088, EC 3.1.3.5). Catalysed by 5'/3'-nucleotidase: Taci_0752; 5'-nucleotidase / UDP-sugar diphosphatase: Taci_0441.
  Deoxyadenosine <=> Adenine. Deoxyadenosine + Orthophosphate <=> Adenine + 2-Deoxy-D-ribose 1-phosphate (R02557, EC 2.4.2.1). Catalysed by purine-nucleoside phosphorylase: Taci_1022.
  ATP <=> dATP. ATP + Formate <=> dATP + CO2 + H2O (R11634, EC 1.1.98.6). Catalysed by ribonucleoside-triphosphate reductase (formate): Taci_0633.
  Cob(I)yrinate a,c diamide <=> Adenosyl cobyrinate a,c diamide. Cob(I)yrinate a,c diamide + ATP <=> Adenosyl cobyrinate a,c diamide + Triphosphate (R05220, EC 2.5.1.17). Catalysed by cob(I)alamin adenosyltransferase: Taci_0552; cob(I)alamin adenosyltransferase: Taci_0126.
  Hypoxanthine <=> Adenine. Adenine + H2O <=> Hypoxanthine + Ammonia (R01244, EC 3.5.4.2). Catalysed by adenine deaminase: Taci_0428.
  Hypoxanthine <=> Deoxyinosine. Deoxyinosine + Orthophosphate <=> Hypoxanthine + 2-Deoxy-D-ribose 1-phosphate (R02748, EC 2.4.2.1). Catalysed by purine-nucleoside phosphorylase: Taci_1022.
  IMP <=> Hypoxanthine. IMP + Diphosphate <=> Hypoxanthine + 5-Phospho-alpha-D-ribose 1-diphosphate (R01132, EC 2.4.2.8). Catalysed by hypoxanthine phosphoribosyltransferase: Taci_0847.
  Dimethylallyl diphosphate <=> tRNA containing 6-isopentenyladenosine. Dimethylallyl diphosphate + tRNA adenine <=> Diphosphate + tRNA containing 6-isopentenyladenosine (R01122, EC 2.5.1.75). Catalysed by tRNA dimethylallyltransferase: Taci_1029.
  D-Fructose 1-phosphate <=> Glycerone phosphate. D-Fructose 1-phosphate <=> Glycerone phosphate + D-Glyceraldehyde (R02568, EC 4.1.2.13). Catalysed by fructose-bisphosphate aldolase, class II: Taci_0218; fructose-bisphosphate aldolase, class I: Taci_0152.
  D-Fructose 1-phosphate <=> D-Fructose 1,6-bisphosphate. ATP + D-Fructose 1-phosphate <=> ADP + D-Fructose 1,6-bisphosphate (R13203, EC 2.7.1.56). Catalysed by 1-phosphofructokinase: Taci_0824, Taci_1715.
  D-Mannose <=> D-Mannose 6-phosphate. Protein N(pi)-phospho-L-histidine + D-Mannose <=> Protein histidine + D-Mannose 6-phosphate (R02630, EC 2.7.1.191). Catalysed by mannose PTS system EIIBCA component: Taci_1684.
  D-Fructose <=> D-Fructose 1-phosphate. Protein N(pi)-phospho-L-histidine + D-Fructose <=> Protein histidine + D-Fructose 1-phosphate (R03232, EC 2.7.1.202). Catalysed by fructose PTS system EIIBC or EIIC component: Taci_1717.
  beta-D-Glucose <=> beta-D-Glucose 6-phosphate. ATP + beta-D-Glucose <=> ADP + beta-D-Glucose 6-phosphate (R01600, EC 2.7.1.2). Catalysed by glucokinase: Taci_0535.
  alpha-D-Glucose 6-phosphate <=> alpha-D-Glucose. Protein N(pi)-phospho-L-histidine + D-Glucose <=> Protein histidine + alpha-D-Glucose 6-phosphate (R02738, EC 2.7.1.199). Catalysed by sugar PTS system EIIA component: Taci_0234; glucose PTS system EIICBA or EIICB component: Taci_1459.
  CTP <=> CMP. CTP + H2O <=> CMP + Diphosphate (R00515, EC 3.6.1.9, 3.6.1.-). Catalysed by nucleoside triphosphate diphosphatase: Taci_1071; nucleoside triphosphate pyrophosphatase: Taci_0482.
  CMP <=> Cytidine. CMP + H2O <=> Cytidine + Orthophosphate (R00511, EC 3.1.3.5). Catalysed by 5'/3'-nucleotidase: Taci_0752; 5'-nucleotidase / UDP-sugar diphosphatase: Taci_0441.
  Cytidine <=> Uridine. Cytidine + H2O <=> Uridine + Ammonia (R01878, EC 3.5.4.5). Catalysed by cytidine deaminase: Taci_1065.
  Uridine <=> Uracil. Uridine + H2O <=> Uracil + D-Ribose (R01080, EC 3.2.2.8). Catalysed by ribosylpyrimidine nucleosidase: Taci_0564.
  Cytidine <=> Cytosine. Cytidine + H2O <=> Cytosine + D-Ribose (R02137, EC 3.2.2.8). Catalysed by ribosylpyrimidine nucleosidase: Taci_0564.
  Cytidine <=> Cytosine. Cytidine + Orthophosphate <=> Cytosine + alpha-D-Ribose 1-phosphate (R02296, EC 2.4.2.2). Catalysed by pyrimidine-nucleoside phosphorylase: Taci_1021.
  CMP <=> Cytidine. ATP + Cytidine <=> ADP + CMP (R00513, EC 2.7.1.48). Catalysed by uridine kinase: Taci_1361.
  CMP <=> Cytidine. UTP + Cytidine <=> UDP + CMP (R00516). Catalysed by uridine kinase: Taci_1361.
  CMP <=> Cytidine. GTP + Cytidine <=> GDP + CMP (R00517, EC 2.7.1.48). Catalysed by uridine kinase: Taci_1361.
  CMP <=> Cytidine. dATP + Cytidine <=> dADP + CMP (R01548). Catalysed by uridine kinase: Taci_1361.
  CMP <=> Cytidine. dGTP + Cytidine <=> dGDP + CMP (R02091). Catalysed by uridine kinase: Taci_1361.
  CMP <=> Cytidine. dCTP + Cytidine <=> dCDP + CMP (R02371). Catalysed by uridine kinase: Taci_1361.
  CMP <=> Cytidine. dUTP + Cytidine <=> dUDP + CMP (R02372). Catalysed by uridine kinase: Taci_1361.
  CDP <=> CMP. ATP + CMP <=> ADP + CDP (R00512, EC 2.7.4.25). Catalysed by CMP/dCMP kinase: Taci_0780.
  dUDP <=> dUMP. ATP + dUMP <=> ADP + dUDP (R02098, EC 2.7.4.9). Catalysed by dTMP kinase: Taci_1020.
  dUMP <=> dCMP. dCMP + H2O <=> dUMP + Ammonia (R01663, EC 3.5.4.12). Catalysed by dCMP deaminase: Taci_1570.
  dUTP <=> UTP. UTP + Formate <=> dUTP + CO2 + H2O (R11635, EC 1.1.98.6). Catalysed by ribonucleoside-triphosphate reductase (formate): Taci_0633.
  CTP <=> dCTP. CTP + Formate <=> dCTP + CO2 + H2O (R11636, EC 1.1.98.6). Catalysed by ribonucleoside-triphosphate reductase (formate): Taci_0633.
  Glutaconyl-1-CoA <=> Crotonoyl-CoA. Glutaconyl-1-CoA <=> Crotonoyl-CoA + CO2 (R03028, EC 1.3.8.6, 7.2.4.5). Catalysed by carboxybiotin decarboxylase: Taci_0241, Taci_0294.
  L-Serine <=> Dehydroalanine. L-Serine <=> Dehydroalanine + H2O (R00590, EC 4.3.1.17). Catalysed by L-serine dehydratase: Taci_0266, Taci_0267, Taci_1548.
  L-Serine <=> 5,10-Methylenetetrahydromethanopterin. L-Serine + 5,6,7,8-Tetrahydromethanopterin <=> 5,10-Methylenetetrahydromethanopterin + Glycine + H2O (R09099, EC 2.1.2.1). Catalysed by glycine hydroxymethyltransferase: Taci_1389.
  Hydroxyproline <=> L-1-Pyrroline-3-hydroxy-5-carboxylate. Hydroxyproline + NAD+ <=> L-1-Pyrroline-3-hydroxy-5-carboxylate + NADH + H+ (R03291, EC 1.5.1.2). Catalysed by pyrroline-5-carboxylate reductase: Taci_0568.
  Hydroxyproline <=> L-1-Pyrroline-3-hydroxy-5-carboxylate. Hydroxyproline + NADP+ <=> L-1-Pyrroline-3-hydroxy-5-carboxylate + NADPH + H+ (R03293, EC 1.5.1.2). Catalysed by pyrroline-5-carboxylate reductase: Taci_0568.
  Hydroxyproline <=> (S)-1-Pyrroline-5-carboxylate. Hydroxyproline <=> (S)-1-Pyrroline-5-carboxylate + H2O (R11819, EC 4.2.1.172). Catalysed by trans-4-hydroxy-L-proline dehydratase: Taci_1437.
  L-Proline <=> D-Proline (R01255, EC 5.1.1.4). Catalysed by proline racemase: Taci_0460.
  alpha-D-Ribose 1-phosphate <=> D-Ribose 5-phosphate (R01057, EC 5.4.2.2). Catalysed by phosphomannomutase / phosphoglucomutase: Taci_0468.
  UMP <=> UTP. UTP + H2O <=> UMP + Diphosphate (R00662, EC 3.6.1.9, 3.6.1.-). Catalysed by nucleoside triphosphate diphosphatase: Taci_1071; nucleoside triphosphate pyrophosphatase: Taci_0482.
  UMP <=> Uridine. UMP + H2O <=> Uridine + Orthophosphate (R00963, EC 3.1.3.5). Catalysed by 5'/3'-nucleotidase: Taci_0752; 5'-nucleotidase / UDP-sugar diphosphatase: Taci_0441.
  UMP <=> Uracil. UMP + Diphosphate <=> Uracil + 5-Phospho-alpha-D-ribose 1-diphosphate (R00966, EC 2.4.2.9). Catalysed by uracil phosphoribosyltransferase: Taci_0942; pyrimidine operon attenuation protein / uracil phosphoribosyltransferase: Taci_1093.
  UMP <=> Uridine. UTP + Uridine <=> UDP + UMP (R00967). Catalysed by uridine kinase: Taci_1361.
  UMP <=> Uridine. GTP + Uridine <=> GDP + UMP (R00968, EC 2.7.1.48). Catalysed by uridine kinase: Taci_1361.
  UMP <=> Uridine. ITP + Uridine <=> IDP + UMP (R00970). Catalysed by uridine kinase: Taci_1361.
  UMP <=> Uridine. dGTP + Uridine <=> dGDP + UMP (R01880). Catalysed by uridine kinase: Taci_1361.
  UMP <=> Uridine. dTTP + Uridine <=> dTDP + UMP (R02097). Catalysed by uridine kinase: Taci_1361.
  UMP <=> Uridine. dCTP + Uridine <=> dCDP + UMP (R02327). Catalysed by uridine kinase: Taci_1361.
  UMP <=> Uridine. dUTP + Uridine <=> dUDP + UMP (R02332). Catalysed by uridine kinase: Taci_1361.
  Thiamin diphosphate <=> Thiamin triphosphate. Thiamin diphosphate + ADP <=> Thiamin triphosphate + AMP (R11319, EC 2.7.4.3). Catalysed by adenylate kinase: Taci_1163.
  meso-2,6-Diaminoheptanedioate <=> UDP-N-acetylmuramoyl-L-alanyl-gamma-D-glutamyl-meso-2,6-diaminopimelate. ATP + UDP-N-acetylmuramoyl-L-alanyl-D-glutamate + meso-2,6-Diaminoheptanedioate <=> ADP + Orthophosphate + UDP-N-acetylmuramoyl-L-alanyl-gamma-D-glutamyl-meso-2,6-diaminopimelate (R02788, EC 6.3.2.13). Catalysed by UDP-N-acetylmuramoyl-L-alanyl-D-glutamate--2,6-diaminopimelate ligase: Taci_0867.
